Pathway: Bacterial secretion system - Alteromonas sp. OM2203
KEGG pathway altz03070
Organism: Alteromonas sp. OM2203 (Prokaryotes > Bacteria > other Gammaproteobacteria > Alteromonas)
The steps and any description are KEGG's general ones. This genome's genes are matched to them by orthology.
Only part of this genome's gene assignments is listed here.
Class: Environmental Information Processing > Membrane transport

Gram-negative bacteria secrete a wide range of proteins whose functions include biogenesis of organelles, such as pilli and flagella, nutrient acquisition, virulence, and efflux of drugs and other toxins. Six distinct secretion systems have been shown to mediate protein export through the inner and outer membranes of Gram-negative bacteria. These pathways are highly conserved throughout the Gram-negative bacterial species. In Gram-positive bacteria, secreted proteins are commonly translocated across the single membrane by the Sec pathway or the two-arginine (Tat) pathway.

Genes
* gspC (ACM0P2_19260): general secretion pathway protein C [K02452]
* gspD (ACM0P2_19265): general secretion pathway protein D [K02453]
* gspE (ACM0P2_19270): general secretion pathway protein E [K02454; EC 7.4.2.8]
* gspF (ACM0P2_19275): general secretion pathway protein F [K02455]
* gspG (ACM0P2_19280): general secretion pathway protein G [K02456]
* gspH (ACM0P2_19285): general secretion pathway protein H [K02457]
* gspI (ACM0P2_19290): general secretion pathway protein I [K02458]
* gspJ (ACM0P2_19295): general secretion pathway protein J [K02459]
* gspK (ACM0P2_19300): general secretion pathway protein K [K02460]
* gspL (ACM0P2_19305): general secretion pathway protein L [K02461]
* gspM (ACM0P2_19310): general secretion pathway protein M [K02462]
* secB (ACM0P2_02060): preprotein translocase subunit SecB [K03071]
* secE (ACM0P2_18090): preprotein translocase subunit SecE [K03073]
* secF (ACM0P2_13740): preprotein translocase subunit SecF [K03074]
* secG (ACM0P2_09410): preprotein translocase subunit SecG [K03075]
* secY (ACM0P2_17405): preprotein translocase subunit SecY [K03076]
* ffh (ACM0P2_06525): signal recognition particle subunit SRP54 [K03106; EC 3.6.5.4]
* ftsY (ACM0P2_17870): fused signal recognition particle receptor [K03110]
* tatA (ACM0P2_02160): sec-independent protein translocase protein TatA [K03116]
* tatB (ACM0P2_02165): sec-independent protein translocase protein TatB [K03117]
* tatC (ACM0P2_02170): sec-independent protein translocase protein TatC [K03118]
* yajC (ACM0P2_13750): preprotein translocase subunit YajC [K03210]
* yidC (ACM0P2_19965): YidC/Oxa1 family membrane protein insertase [K03217]
* secD (ACM0P2_04055): SecD/SecF fusion protein [K12257]
* tolC (ACM0P2_02810): outer membrane protein [K12340]
